# Cardiolipin Biosynthesis CL(11:0/a-13:0/14:0/i-20:0) (SMP0260086)

Organism: Mus musculus
Category: Metabolite Pathway / Metabolic

## Summary
Cardiolipin (CL) is an important component of the inner mitochondrial membrane where it constitutes about 20% of the total lipid composition. It is essential for the optimal function of numerous enzymes that are involved in mitochondrial energy metabolism (Wikipedia). Cardiolipin biosynthesis occurs mainly in the mitochondria, but there also exists an alternative synthesis route for CDP-diacylglycerol that takes place in the endoplasmic reticulum. This second route may supplement this pathway. All membrane-localized enzymes are coloured dark green in the image. First, dihydroxyacetone phosphate (or glycerone phosphate) from glycolysis is used by the cytosolic enzyme glycerol-3-phosphate dehydrogenase [NAD(+)] to synthesize sn-glycerol 3-phosphate. Second, the mitochondrial outer membrane enzyme glycerol-3-phosphate acyltransferase esterifies an acyl-group to the sn-1 position of sn-glycerol 3-phosphate to form 1-acyl-sn-glycerol 3-phosphate (lysophosphatidic acid or LPA). Third, the enzyme 1-acyl-sn-glycerol-3-phosphate acyltransferase converts LPA into phosphatidic acid (PA or 1,2-diacyl-sn-glycerol 3-phosphate) by esterifying an acyl-group to the sn-2 position of the glycerol backbone. PA is then transferred to the inner mitochondrial membrane to continue cardiolipin synthesis. Fourth, magnesium-dependent phosphatidate cytidylyltransferase catalyzes the conversion of PA into CDP-diacylglycerol. Fifth, CDP-diacylglycerol--glycerol-3-phosphate 3-phosphatidyltransferase synthesizes phosphatidylglycerophosphate (PGP). Sixth, phosphatidylglycerophosphatase and protein-tyrosine phosphatase dephosphorylates PGP to form phosphatidylglycerol (PG). Last, cardiolipin synthase catalyzes the synthesis of cardiolipin by transferring a phosphatidyl group from a second CDP-diacylglycerol to PG. It requires a divalent metal cation cofactor.

## Proteins
Glycerol-3-phosphate dehydrogenase [NAD(+)], cytoplasmic (Gpd1, P13707); Glycerol-3-phosphate dehydrogenase [NAD(+)], cytoplasmic (Gpd1, Q5DTS5); 1-Acyl-sn-glycerol-3-phosphate acyltransferase epsilon (Agpat5, Q9D1E8); 1-acyl-sn-glycerol-3-phosphate acyltransferase epsilon (Agpat5, Q8CGN6); Phosphatidate cytidylyltransferase 2 (Cds2, Q99L43); Phosphatidate cytidylyltransferase 2 (Cds2, Q6NSU1); CDP-diacylglycerol--glycerol-3-phosphate 3-phosphatidyltransferase, mitochondrial (Pgs1, Q8BHF7); CDP-diacylglycerol--glycerol-3-phosphate 3-phosphatidyltransferase, mitochondrial (Pgs1, Q8R4R7); Phosphatidylglycerophosphatase and protein-tyrosine phosphatase 1 (Ptpmt1, Q66GT5); Phosphatidylglycerophosphatase and protein-tyrosine phosphatase 1 (Ptpmt1, Q9D622); Glycerol-3-phosphate acyltransferase; Cardiolipin synthase

## Genes in the diagram
Gpam, Crls1

## Metabolites
Anteisotridecanoyl-CoA; Coenzyme A; Cytidine monophosphate; Cytidine triphosphate; Dihydroxyacetone phosphate; Glycerol 3-phosphate; Hydrogen Ion; NAD; NADH; PG(16:0/16:0); Phosphate; Pyrophosphate; Undecanoyl-CoA; Water

## Reactions among these elements
1. Dihydroxyacetone phosphate + NADH => Glycerol 3-phosphate + NAD; catalyst: Glycerol-3-phosphate dehydrogenase [NAD(+)], cytoplasmic (Gpd1)

## References
PMID 3027100, PMID 3755721, PMID 3015943, PMID 1721057, PMID 16682971, PMID 16141072